Peroxisome in an organism or community that the file does not name
Subsystem of model_r8 (LabFisUFV/lista-GEM), a genome-scale metabolic model of an organism or community that the file does not name. It holds 52 reactions and 18 genes.
The model file names no subsystems; reactions are grouped by the subsystem or pathway that their identifiers have in BiGG, VMH, KEGG or MetaCyc, so a group may be only a fragment of its pathway.

1. acetyl-CoA C-acyltransferase (palmitoyl-CoA), EC 2.3.1.16
   3-oxooctadecanoyl-CoA + CoA => acetyl-CoA + palmitoyl-CoA  (peroxisome)
   Genes: ODQ70042.1 or ODQ73140.1 or ODQ74452.1 or ODQ76795.1
   Note: Included by getModelFromHomology

2. carnitine O-acetyltransferase, EC 2.3.1.7
   (R)-carnitine + acetyl-CoA => CoA + O-acetylcarnitine  (peroxisome)
   Genes: ODQ76496.1
   Note: Included by getModelFromHomology

3. acyl-CoA oxidase (hexadecanoyl-CoA), EC 1.3.3.6
   oxygen + palmitoyl-CoA => hexadec-2-enoyl-CoA + hydrogen peroxide  (peroxisome)
   Genes: ODQ73567.1
   Note: Included by getModelFromHomology

4. acetyl-CoA C-acyltransferase (tetracosanoyl-CoA), EC 2.3.1.16
   3-oxohexacosanoyl-CoA + CoA => acetyl-CoA + tetracosanoyl-CoA  (peroxisome)
   Genes: ODQ70042.1 or ODQ73140.1 or ODQ74452.1 or ODQ76795.1
   Note: Included by getModelFromHomology

5. acyl-CoA oxidase (tetracosanoyl-CoA), EC 1.3.3.6
   oxygen + tetracosanoyl-CoA => hydrogen peroxide + trans-tetracos-2-enoyl-CoA  (peroxisome)
   Genes: ODQ73567.1
   Note: Included by getModelFromHomology

6. acetyl-CoA C-acyltransferase (myristoyl-CoA), EC 2.3.1.16
   3-oxopalmitoyl-CoA + CoA => acetyl-CoA + myristoyl-CoA  (peroxisome)
   Genes: ODQ70042.1 or ODQ73140.1 or ODQ74452.1 or ODQ76795.1
   Note: Included by getModelFromHomology

7. acyl-CoA oxidase (tetradecanoyl-CoA), EC 1.3.3.6
   myristoyl-CoA + oxygen => hydrogen peroxide + trans-tetradec-2-enoyl-CoA  (peroxisome)
   Genes: ODQ73567.1
   Note: Included by getModelFromHomology

8. acetyl-CoA C-acyltransferase (lauroyl-CoA), EC 2.3.1.16
   3-oxotetradecanoyl-CoA + CoA => acetyl-CoA + lauroyl-CoA  (peroxisome)
   Genes: ODQ70042.1 or ODQ73140.1 or ODQ74452.1 or ODQ76795.1
   Note: Included by getModelFromHomology

9. acyl-CoA oxidase (dodecanoyl-CoA), EC 1.3.3.6
   lauroyl-CoA + oxygen => hydrogen peroxide + trans-dodec-2-enoyl-CoA  (peroxisome)
   Genes: ODQ73567.1
   Note: Included by getModelFromHomology

10. acetyl-CoA C-acyltransferase (octanoyl-CoA), EC 2.3.1.16
   3-oxodecanoyl-CoA + CoA => acetyl-CoA + octanoyl-CoA  (peroxisome)
   Genes: ODQ70042.1 or ODQ73140.1 or ODQ74452.1 or ODQ76795.1
   Note: Included by getModelFromHomology

11. acyl-CoA oxidase (octanoyl-CoA), EC 1.3.3.6
   octanoyl-CoA + oxygen => hydrogen peroxide + trans-oct-2-enoyl-CoA  (peroxisome)
   Genes: ODQ73567.1
   Note: Included by getModelFromHomology

12. acetyl-CoA C-acyltransferase (decanoyl-CoA), EC 2.3.1.16
   3-oxolauroyl-CoA + CoA => acetyl-CoA + decanoyl-CoA  (peroxisome)
   Genes: ODQ70042.1 or ODQ73140.1 or ODQ74452.1 or ODQ76795.1
   Note: Included by getModelFromHomology

13. acyl-CoA oxidase (decanoyl-CoA), EC 1.3.3.6
   decanoyl-CoA + oxygen => hydrogen peroxide + trans-dec-2-enoyl-CoA  (peroxisome)
   Genes: ODQ73567.1
   Note: Included by getModelFromHomology

14. acyl-CoA oxidase (hexacosanoyl-CoA), EC 1.3.3.6
   hexacosanoyl-CoA + oxygen => hydrogen peroxide + trans-hexacos-2-enoyl-CoA  (peroxisome)
   Genes: ODQ73567.1
   Note: Included by getModelFromHomology

15. alanine glyoxylate aminotransferase, EC 2.6.1.44
   glyoxylate + L-alanine => L-glycine + pyruvate  (cytoplasm)
   Genes: ODQ70843.1
   Note: Included by getModelFromHomology

16. carnitine O-acetyltransferase, EC 2.3.1.7
   (R)-carnitine + acetyl-CoA => CoA + O-acetylcarnitine  (cytoplasm)
   Genes: ODQ72430.1
   Note: Included by getModelFromHomology

17. carnitine O-acetyltransferase, EC 2.3.1.7
   CoA + O-acetylcarnitine => (R)-carnitine + acetyl-CoA  (mitochondrion)
   Genes: ODQ76496.1
   Note: Included by getModelFromHomology

18. catalase, EC 1.11.1.6
   2 hydrogen peroxide => 2 H2O + oxygen  (cytoplasm)
   Genes: ODQ71374.1 or ODQ72377.1 or ODQ73170.1
   Note: Included by getModelFromHomology

19. catalase, EC 1.11.1.6
   2 hydrogen peroxide => 2 H2O + oxygen  (peroxisome)
   Genes: ODQ71374.1 or ODQ72377.1 or ODQ73170.1
   Note: Included by getModelFromHomology

20. isocitrate dehydrogenase (NADP), EC 1.1.1.42
   isocitrate + NADP(+) => 2-oxoglutarate + CO2 + NADPH  (cytoplasm)
   Genes: ODQ71238.1
   Note: Included by getModelFromHomology

21. mevalonate kinase (atp), EC 2.7.1.36
   (R)-mevalonate + ATP => (R)-5-phosphomevalonic acid + ADP + H+  (cytoplasm)
   Genes: ODQ69215.1 or ODQ70612.1 or ODQ72613.1
   Note: Included by getModelFromHomology

22. mevalonate kinase (ctp), EC 2.7.1.36
   (R)-mevalonate + CTP => (R)-5-phosphomevalonic acid + CDP + H+  (cytoplasm)
   Genes: ODQ69215.1 or ODQ70612.1 or ODQ72613.1
   Note: Included by getModelFromHomology

23. mevalonate kinase (gtp), EC 2.7.1.36
   (R)-mevalonate + GTP => (R)-5-phosphomevalonic acid + GDP + H+  (cytoplasm)
   Genes: ODQ69215.1 or ODQ70612.1 or ODQ72613.1
   Note: Included by getModelFromHomology

24. mevalonate kinase (UTP), EC 2.7.1.36
   (R)-mevalonate + UTP => (R)-5-phosphomevalonic acid + H+ + UDP  (cytoplasm)
   Genes: ODQ69215.1 or ODQ70612.1 or ODQ72613.1
   Note: Included by getModelFromHomology

25. NAD diphosphatase, EC 3.6.1.22
   H2O + NAD => AMP + 2 H+ + NMN  (peroxisome)
   Genes: ODQ76182.1
   Note: Included by getModelFromHomology

26. isocitrate dehydrogenase, EC 1.1.1.42
   isocitrate + NADP(+) => 2-oxoglutarate + CO2 + NADPH  (mitochondrion)
   Genes: ODQ71238.1
   Note: Included by getModelFromHomology

27. acyl-CoA oxidase (palmitoleoyl-CoA), EC 1.3.3.6
   oxygen + palmitoleoyl-CoA(4-) => hydrogen peroxide + trans-2,cis-9-hexadecadienoyl-CoA  (peroxisome)
   Genes: ODQ73567.1
   Note: Included by getModelFromHomology

28. acyl-CoA oxidase (oleoyl-CoA), EC 1.3.3.6
   oleoyl-CoA + oxygen => hydrogen peroxide + trans-2,cis-9-octadecadienoyl-CoA  (peroxisome)
   Genes: ODQ73567.1
   Note: Included by getModelFromHomology

29. acetyl-CoA C-acyltransferase (acetyl-CoA), EC 2.3.1.16
   CoA + acetoacetyl-CoA => 2 acetyl-CoA  (peroxisome)
   Genes: ODQ70042.1 or ODQ73140.1 or ODQ74452.1 or ODQ76795.1
   Note: Included by getModelFromHomology

30. acetyl-CoA C-acyltransferase (butanoyl-CoA), EC 2.3.1.16
   CoA + 3-oxohexanoyl-CoA => acetyl-CoA + butanoyl-CoA  (peroxisome)
   Genes: ODQ70042.1 or ODQ73140.1 or ODQ74452.1 or ODQ76795.1
   Note: Included by getModelFromHomology

31. acyl-CoA oxidase (butanoyl-CoA), EC 1.3.3.6
   oxygen + butanoyl-CoA => hydrogen peroxide + but-2-enoyl-CoA  (peroxisome)
   Genes: ODQ73567.1
   Note: Included by getModelFromHomology

32. acetyl-CoA C-acyltransferase (hexanoyl-CoA), EC 2.3.1.16
   CoA + 3-oxooctanoyl-CoA => acetyl-CoA + hexanoyl-CoA  (peroxisome)
   Genes: ODQ70042.1 or ODQ73140.1 or ODQ74452.1 or ODQ76795.1
   Note: Included by getModelFromHomology

33. acyl-CoA oxidase (hexanoyl-CoA), EC 1.3.3.6
   oxygen + hexanoyl-CoA => hydrogen peroxide + trans-hex-2-enoyl-CoA  (peroxisome)
   Genes: ODQ73567.1
   Note: Included by getModelFromHomology

34. acetyl-CoA C-acyltransferase (stearoyl-CoA), EC 2.3.1.16
   CoA + 3-oxoicosanoyl-CoA => acetyl-CoA + stearoyl-CoA  (peroxisome)
   Genes: ODQ70042.1 or ODQ73140.1 or ODQ74452.1 or ODQ76795.1
   Note: Included by getModelFromHomology

35. acyl-CoA oxidase (octadecanoyl-CoA), EC 1.3.3.6
   oxygen + stearoyl-CoA => hydrogen peroxide + trans-octadec-2-enoyl-CoA  (peroxisome)
   Genes: ODQ73567.1
   Note: Included by getModelFromHomology

36. acetyl-CoA C-acyltransferase (icosanoyl-CoA), EC 2.3.1.16
   CoA + 3-oxodocosanoyl-CoA => acetyl-CoA + icosanoyl-CoA  (peroxisome)
   Genes: ODQ70042.1 or ODQ73140.1 or ODQ74452.1 or ODQ76795.1
   Note: Included by getModelFromHomology

37. acyl-CoA oxidase (icosanoyl-CoA), EC 1.3.3.6
   oxygen + icosanoyl-CoA => hydrogen peroxide + trans-icos-2-enoyl-CoA  (peroxisome)
   Genes: ODQ73567.1
   Note: Included by getModelFromHomology

38. acetyl-CoA C-acyltransferase (docosanoyl-CoA), EC 2.3.1.16
   CoA + 3-oxotetracosanoyl-CoA => acetyl-CoA + docosanoyl-CoA  (peroxisome)
   Genes: ODQ70042.1 or ODQ73140.1 or ODQ74452.1 or ODQ76795.1
   Note: Included by getModelFromHomology

39. acyl-CoA oxidase (docosanoyl-CoA), EC 1.3.3.6
   oxygen + docosanoyl-CoA => hydrogen peroxide + trans-docos-2-enoyl-CoA  (peroxisome)
   Genes: ODQ73567.1
   Note: Included by getModelFromHomology

40. acetyl-CoA C-acyltransferase (cis-tetradec-7-enoyl-CoA), EC 2.3.1.16
   CoA + 3-oxo-cis-hexadec-9-enoyl-CoA => acetyl-CoA + cis-tetradec-7-enoyl-CoA  (peroxisome)
   Genes: ODQ70042.1 or ODQ73140.1 or ODQ74452.1 or ODQ76795.1
   Note: Included by getModelFromHomology

41. acyl-CoA oxidase (cis-tetradec-7-enoyl-CoA), EC 1.3.3.6
   oxygen + cis-tetradec-7-enoyl-CoA => hydrogen peroxide + trans-2,cis-7-tetradecadienoyl-CoA  (peroxisome)
   Genes: ODQ73567.1
   Note: Included by getModelFromHomology

42. acetyl-CoA C-acyltransferase (cis-dodec-5-enoyl-CoA), EC 2.3.1.16
   CoA + 3-oxo-cis-tetradec-7-enoyl-CoA => acetyl-CoA + cis-dodec-5-enoyl-CoA  (peroxisome)
   Genes: ODQ70042.1 or ODQ73140.1 or ODQ74452.1 or ODQ76795.1
   Note: Included by getModelFromHomology

43. acyl-CoA oxidase (cis-dodec-5-enoyl-CoA), EC 1.3.3.6
   oxygen + cis-dodec-5-enoyl-CoA => hydrogen peroxide + trans-2,cis-5-dodecadienoyl-CoA  (peroxisome)
   Genes: ODQ73567.1
   Note: Included by getModelFromHomology

44. acetyl-CoA C-acyltransferase (cis-dec-3-enoyl-CoA), EC 2.3.1.16
   CoA + 3-oxo-cis-dodec-5-enoyl-CoA => acetyl-CoA + cis-dec-3-enoyl-CoA  (peroxisome)
   Genes: ODQ70042.1 or ODQ73140.1 or ODQ74452.1 or ODQ76795.1
   Note: Included by getModelFromHomology

45. acetyl-CoA C-acyltransferase (cis-hexadec-7-enoyl-CoA), EC 2.3.1.16
   CoA + 3-oxo-cis-octadec-9-enoyl-CoA => acetyl-CoA + cis-hexadec-7-enoyl-CoA  (peroxisome)
   Genes: ODQ70042.1 or ODQ73140.1 or ODQ74452.1 or ODQ76795.1
   Note: Included by getModelFromHomology

46. acyl-CoA oxidase (cis-hexadec-7-enoyl-CoA), EC 1.3.3.6
   oxygen + cis-hexadec-7-enoyl-CoA => hydrogen peroxide + trans-2,cis-7-hexadecadienoyl-CoA  (peroxisome)
   Genes: ODQ73567.1
   Note: Included by getModelFromHomology

47. acetyl-CoA C-acyltransferase (cis-tetradec-5-enoyl-CoA), EC 2.3.1.16
   CoA + 3-oxo-cis-hexadec-7-enoyl-CoA => acetyl-CoA + cis-tetradec-5-enoyl-CoA  (peroxisome)
   Genes: ODQ70042.1 or ODQ73140.1 or ODQ74452.1 or ODQ76795.1
   Note: Included by getModelFromHomology

48. acyl-CoA oxidase (cis-tetradec-5-enoyl-CoA), EC 1.3.3.6
   oxygen + cis-tetradec-5-enoyl-CoA => hydrogen peroxide + trans-2,cis-5-tetradecadienoyl-CoA  (peroxisome)
   Genes: ODQ73567.1
   Note: Included by getModelFromHomology

49. acetyl-CoA C-acyltransferase (cis-dodec-3-enoyl-CoA), EC 2.3.1.16
   CoA + 3-oxo-cis-tetradec-5-enoyl-CoA => acetyl-CoA + cis-dodec-3-enoyl-CoA  (peroxisome)
   Genes: ODQ70042.1 or ODQ73140.1 or ODQ74452.1 or ODQ76795.1
   Note: Included by getModelFromHomology

50. 2,4-dienoyl-CoA reductase (trans-2,trans-4-dodecadienoyl-CoA), EC 1.3.1.34
   H+ + NADPH + trans-2,trans-4-dodecadienoyl-CoA => NADP(+) + trans-dodec-3-enoyl-CoA  (peroxisome)
   Genes: ODQ70863.1 or ODQ72610.1
   Note: Included by getModelFromHomology

51. isocitrate dehydrogenase (NADP+), peroxisomal, EC 1.1.1.42
   isocitrate + NADP(+) => 2-oxoglutarate + CO2 + NADPH  (peroxisome)
   Genes: ODQ71238.1
   Note: Included by getModelFromHomology

52. 2,4-dienoyl-CoA reductase (trans-2,trans-4-tetradecadienoyl-CoA), EC 1.3.1.34
   H+ + NADPH + trans-2,trans-4-tetradecadienoyl-CoA => NADP(+) + trans-tetradec-3-enoyl-CoA  (peroxisome)
   Genes: ODQ70863.1 or ODQ72610.1
   Note: Included by getModelFromHomology